5-methoxybenzimidazolyl adenosylcobamide biosynthesis from adenosylcobinamide-GDP in an organism or community that the file does not name
Subsystem of sf301 (PaulineGHG/aucomana), a genome-scale metabolic model of an organism or community that the file does not name. It holds 3 reactions and 4 genes.

reaction | equation | compartment | EC | gene rule | PMID
RXN-19300 | β-nicotinate D-ribonucleotide + 5-methoxybenzimidazole → 5-methoxybenzimidazole ribotide phosphate + nicotinate + H+ | cytosol | - | (SF2059) or (SF1124) | -
RXN-19304 | adenosylcobinamide-GDP + 5-methoxybenzimidazole ribotide phosphate → Coα-[α-(5-methoxybenzimidazolyl)]-Coβ-adenosylcobamide 5'-phosphate + GMP + H+ | cytosol | - | SF2060 | -
RXN-19323 | Coα-[α-(5-methoxybenzimidazolyl)]-Coβ-adenosylcobamide 5'-phosphate + H2O → Coα-[α-(5-methoxybenzimidazolyl)]-Coβ-adenosylcobamide + phosphate | cytosol | - | SF0643 | -